Fructose and mannose metabolism in Xenorhabdus doucetiae
Subsystem of KBase model GCF_000968195.1, a genome-scale metabolic model of Xenorhabdus doucetiae. It holds 5 reactions and 5 genes.
The model file names no subsystems; reactions are grouped by the subsystem or pathway that their identifiers have in BiGG, VMH, KEGG or MetaCyc, so a group may be only a fragment of its pathway.

1. ATP:D-fructose-1-phosphate 6-phosphotransferase, EC 2.7.1.56
   ATP + D-fructose-1-phosphate <-> ADP + H+ + D-fructose-1,6-bisphosphate  (cytosol)
   Genes: XDD1_RS11645

2. D-Fructose 1-phosphate D-glyceraldehyde-3-phosphate-lyase, EC 4.1.2.13
   D-fructose-1-phosphate <-> Glycerone-phosphate + D-Glyceraldehyde  (cytosol)
   Genes: XDD1_RS04600

3. D-Glucitol:NAD+ 2-oxidoreductase, EC 1.1.1.124, 1.1.1.138, 1.1.1.14
   NAD + Sorbitol <-> NADH + H+ + D-Fructose  (cytosol)
   Genes: XDD1_RS16770

4. D-Mannose 6-phosphate 1,6-phosphomutase, EC 5.4.2.8
   D-mannose-6-phosphate <-> D-Mannose1-phosphate  (cytosol)
   Genes: XDD1_RS00830

5. GDP:D-mannose-1-phosphate guanylyltransferase, EC 2.7.7.22
   GDP + D-Mannose1-phosphate <-> Phosphate + GDP-mannose  (cytosol)
   Genes: XDD1_RS00835

Genes: XDD1_RS11645, XDD1_RS04600, XDD1_RS00835, XDD1_RS16770, XDD1_RS00830